One subsystem of blankName (saracardoso/Metabolic_Models), a genome-scale metabolic model of Homo sapiens: 169 reactions and 205 genes.

reaction | equation | compartment | EC | gene rule | PMID
MAR01084 | H+ + leukotriene C4 => 5-L-gamma-glutamyl + LTD4 | extracellular | 2.3.2.2 | GGT5 or GGT1 or GGTLC2 or GGT7 or GGT2P or GGTLC1 or GGT6 | 6122208 Closed in the default model.
MAR01085 | H2O + LTD4 => glycine + leukotriene E4 | extracellular | 3.4.13.19 | DPEP1 or DPEP3 or DPEP2 | 3563417, 6293969 Closed in the default model.
MAR01088 | CoA + H+ + N-acetyl-LTE4 <=> acetyl-CoA + leukotriene E4 | cytosol | 2.3.1.- | ZDHHC6 or HHAT or LPCAT2 or NAT14 or SH3GLB1 or ZDHHC8 or PNPLA3 or NAA10 or PORCN or ZDHHC15 or PLA2G15 or ZDHHC2 or YKT6 or NAT9 or NAA40 or LPCAT3 or NAA50 or NAA60 or LPGAT1 or MBOAT7 or PLAAT2 or NAT10 or ZDHHC4 or ESCO1 or MBOAT2 or NAT8 or LIPT1 or LPCAT1 or ZDHHC7 or ZDHHC5 or ZDHHC1 or ZDHHC12 or ZDHHC3 or ZDHHC19 or NAT16 or ZDHHC16 or ESCO2 or MBOAT1 or LCLAT1 or NAA20 or ZDHHC24 or ZDHHC14 or ZDHHC21 or LPCAT4 or ZDHHC13 or ZDHHC22 or MBOAT4 or ZDHHC20 or DGAT2L6 or ZDHHC23 or SATL1 or ZDHHC17 or ZDHHC9 or ZDHHC11 or GLYATL3 or ZDHHC18 or ZDHHC11B or NAA80 | 9870464, 9755286, 10833489, 9526099
MAR01087 | H+ + leukotriene E4 => 11-trans-LTE4 | cytosol | - | - | -
MAR01091 | CoA + H+ + N-acetyl-LTE4 <=> acetyl-CoA + leukotriene E4 | nucleus | 2.3.1.- | ZDHHC6 or HHAT or LPCAT2 or NAT14 or SH3GLB1 or ZDHHC8 or PNPLA3 or NAA10 or PORCN or ZDHHC15 or PLA2G15 or ZDHHC2 or YKT6 or NAT9 or NAA40 or LPCAT3 or NAA50 or NAA60 or LPGAT1 or MBOAT7 or PLAAT2 or NAT10 or ZDHHC4 or ESCO1 or MBOAT2 or NAT8 or LIPT1 or LPCAT1 or ZDHHC7 or ZDHHC5 or ZDHHC1 or ZDHHC12 or ZDHHC3 or ZDHHC19 or NAT16 or ZDHHC16 or ESCO2 or MBOAT1 or LCLAT1 or NAA20 or ZDHHC24 or ZDHHC14 or ZDHHC21 or LPCAT4 or ZDHHC13 or ZDHHC22 or MBOAT4 or ZDHHC20 or DGAT2L6 or ZDHHC23 or SATL1 or ZDHHC17 or ZDHHC9 or ZDHHC11 or GLYATL3 or ZDHHC18 or ZDHHC11B or NAA80 | 9870464, 9755286, 10833489, 9526099
MAR01093 | 5,6-epoxytetraene + H2O + NADP+ => H+ + leukotriene A4 + NADPH + O2 | cytosol | 1.13.11.31, 1.13.11.34 | ALOX5 or ALOX12 | 10224163, 9870464, 11323741 Closed in the default model.
MAR01080 | H2O + leukotriene A4 => leukotriene B4 | cytosol | 3.3.2.6, 3.4.11.6 | LTA4H or RNPEP | 6490615, 2995393
MAR01100 | leukotriene B4 + NAD+ => 12-keto-LTB4 + H+ + NADH | cytosol | 1.1.1.184 | DHRS4 or CBR1 or CBR3 | 9862787, 11368003, 9799565
MAR01107 | 12-keto-LTB4 + H+ + NADPH + O2 => 12-oxo-20-hydroxy-LTB4 + H2O + NADP+ | cytosol | 1.14.13.30 | CYP4F11 or CYP4F22 or CYP4F2 or CYP4F8 or CYP4F3 | 9799565, 9862787, 11368003
MAR01109 | 12-oxo-20-hydroxy-LTB4 + H+ + NADPH + O2 => 12-oxo-20-dihydroxy-LTB4 + H2O + NADP+ | cytosol | 1.14.13.30 | CYP4F11 or CYP4F22 or CYP4F2 or CYP4F8 or CYP4F3 | 9799565, 9862787, 11368003
MAR01111 | 12-oxo-20-dihydroxy-LTB4 + H+ + NADPH + O2 => 12-oxo-20-trihydroxy-LTB4 + H2O + NADP+ | cytosol | 1.14.13.30 | CYP4F11 or CYP4F22 or CYP4F2 or CYP4F8 or CYP4F3 | 9799565, 9862787, 11368003
MAR01114 | 12-oxo-20-carboxy-LTB4 + H+ + H2O <=> 12-oxo-20-trihydroxy-LTB4 | cytosol | - | - | 9799565, 9862787, 11368003
MAR01113 | 12,20-dioxo-LTB4 + H2O <=> 12-oxo-20-dihydroxy-LTB4 | cytosol | - | - | 9799565, 9862787, 11368003
MAR01119 | 12-keto-LTB4 + GSH <=> 12-oxo-c-LTB3 | cytosol | 2.5.1.18 | MGST1 or GSTO2 or GSTP1 or MGST2 or GSTT2 or GSTZ1 or GSTT2B or GSTM1 or GSTM5 or GSTM3 or MGST3 or PTGES or GSTO1 or HPGDS or GSTM4 or GSTA4 or GSTA3 or GSTA5 or GSTK1 or GSTM2 or GSTA1 or GSTA2 | 8244977
MAR01123 | 10,11-dihydro-12R-hydroxy-LTC4 + NADP+ <=> 12-oxo-c-LTB3 + H+ + NADPH | cytosol | 1.1.1.184 | DHRS4 or CBR1 or CBR3 | 8244977
MAR01228 | 12-keto-LTB4 + H+ + NADH => 10,11-dihydro-12-oxo-LTB4 + NAD+ | cytosol | 1.3.1.- | PTGR1 or HSD17B12 or TECRL | 9862787, 8244977
MAR01231 | 10,11-dihydro-12-oxo-LTB4 + H+ + NADPH => 10,11-dihydro-LTB4 + NADP+ | cytosol | 1.1.1.184 | DHRS4 or CBR1 or CBR3 | 9862787, 8244977
MAR01234 | 10,11-dihydro-LTB4 + H+ + NADPH + O2 => 20-OH-10,11-dihydro-LTB4 + H2O + NADP+ | cytosol | 1.14.13.30 | CYP4F11 or CYP4F22 or CYP4F2 or CYP4F8 or CYP4F3 | 9862787, 8244977
MAR01236 | 20-OH-10,11-dihydro-LTB4 + H+ + NADPH + O2 => 10,11-dihydro-20-dihydroxy-LTB4 + H2O + NADP+ | cytosol | 1.14.13.30 | CYP4F11 or CYP4F22 or CYP4F2 or CYP4F8 or CYP4F3 | 9862787, 8244977
MAR01238 | 10,11-dihydro-20-dihydroxy-LTB4 + H+ + NADPH + O2 => 10,11-dihydro-20-trihydroxy-LTB4 + H2O + NADP+ | cytosol | 1.14.13.30 | CYP4F11 or CYP4F22 or CYP4F2 or CYP4F8 or CYP4F3 | 9862787, 8244977
MAR01241 | 10,11-dihydro-20-trihydroxy-LTB4 <=> 20-COOH-10,11-dihydro-LTB4 + H+ + H2O | cytosol | - | - | -
MAR01244 | 20-COOH-10,11-dihydro-LTB4 + NADP+ => 20-COOH-LTB4 + H+ + NADPH | cytosol | 1.1.1.184 | DHRS4 or CBR1 or CBR3 | 9862787, 8847485
MAR01132 | 20-COOH-LTB4 + 2 H+ + NADH <=> 20-oxo-LTB4 + H2O + NAD+ | cytosol | 1.2.1.3 | ALDH3A2 or ALDH2 or ALDH1B1 or ALDH9A1 or ALDH7A1 | 9799565, 9862787, 11368003
MAR01129 | 20-OH-LTB4 + NAD+ <=> 20-oxo-LTB4 + H+ + NADH | cytosol | 1.1.1.1 | ADHFE1 or ADH6 or ADH1A or ADH7 or ADH1B or ADH5 or ADH4 or ADH1C | 9862787, 11368003, 9799565
MAR01248 | 20-COOH-LTB4 + ATP + CoA => 20-CoA-20-oxo-LTB4 + AMP + PPi | cytosol | 6.2.1.3 | ACSL4 or ACSBG1 or ACSL3 or ACSBG2 or SLC27A2 or ACSL1 or ACSL6 or ACSL5 or MEIKIN | 9784915 Closed in the default model.
MAR01263 | 10,11-dihydro-LTB4-CoA + AMP + PPi <=> 10,11-dihydro-LTB4 + ATP + CoA | cytosol | 6.2.1.3 | ACSL4 or ACSBG1 or ACSL3 or ACSBG2 or SLC27A2 or ACSL1 or ACSL6 or ACSL5 or MEIKIN | 9784915
MAR01280 | 10,11-dihydro-12-epi-LTB4 + NADP+ <=> 10,11-dihydro-12-oxo-LTB4 + H+ + NADPH | cytosol | 1.1.1.184 | DHRS4 or CBR1 or CBR3 | -
MAR01126 | H+ + leukotriene B4 + NADPH + O2 => 20-OH-LTB4 + H2O + NADP+ | cytosol | 1.14.13.30 | CYP4F11 or CYP4F22 or CYP4F2 or CYP4F8 or CYP4F3 | - Closed in the default model.
MAR01137 | 20-OH-LTB4 + H+ + NADPH + O2 => 20-dihydroxy-LTB4 + H2O + NADP+ | cytosol | 1.14.13.30 | CYP4F11 or CYP4F22 or CYP4F2 or CYP4F8 or CYP4F3 | 9799565, 9862787, 11368003
MAR01139 | 20-dihydroxy-LTB4 + H+ + NADPH + O2 => 20-trihydroxy-LTB4 + H2O + NADP+ | cytosol | 1.14.13.30 | CYP4F11 or CYP4F22 or CYP4F2 or CYP4F8 or CYP4F3 | 9799565, 9862787, 11368003
MAR01081 | GSH + leukotriene A4 => leukotriene C4 | cytosol | 4.4.1.20 | LTC4S | 8052639, 7937884
MAR04796 | H2O + leukotriene C4 => glutamate + LTD4 | cytosol | 2.3.2.2 | GGT5 or GGT1 or GGTLC2 or GGT7 or GGT2P or GGT6 or GGTLC3 | 1968061 Closed in the default model.
MAR01092 | H2O + leukotriene A4 => 12-epi-LTB4 | cytosol | - | - | -
MAR01096 | H+ + leukotriene A4 + NADPH + O2 => 5,6-epoxytetraene + H2O + NADP+ | nucleus | 1.13.11.31, 1.13.11.34 | ALOX5 or ALOX12 | 10224163, 9870464, 11323741 Closed in the default model.
MAR01098 | 13,14-dihydro-15-oxo-lipoxin A4 + NADP+ <=> 15-oxo-lipoxin A4 + H+ + NADPH | cytosol | 1.1.1.- | HSD17B14 or HSD3B7 or DHRS2 or HTATIP2 or RDH10 or MDH1B or RDH12 or CBR4 or CTBP1 or RDH13 or BDH2 or HSD11B1L or SDR9C7 or SDR16C5 or HSD11B2 or SDR42E2 or SDR42E1 or WWOX or AKR1C1 or ADH5 or AKR1B10 or HSD17B11 or AKR1C4 or HSD17B8 or AKR1B15 or RDH14 | 10837478
MAR01097 | 15-oxo-lipoxin A4 + H+ + NADH <=> lipoxin A4 + NAD+ | cytosol | 1.1.1.141 | HPGD | -
MAR01099 | 13,14-dihydro-15-oxo-lipoxin A4 + H+ + NADPH <=> 13,14-dihydro-lipoxin A4 + NADP+ | cytosol | 1.1.1.141 | HPGD | -
MAR01101 | leukotriene B4 + NAD+ => 12-keto-LTB4 + H+ + NADH | mitochondria | 1.1.1.184 | DHRS4 or CBR1 or CBR3 | 9862787, 11368003, 9799565
MAR01120 | 12-keto-LTB4 + GSH <=> 12-oxo-c-LTB3 | mitochondria | 2.5.1.18 | MGST1 or GSTO2 or GSTP1 or MGST2 or GSTT2 or GSTZ1 or GSTT2B or GSTM1 or GSTM5 or GSTM3 or MGST3 or PTGES or GSTO1 or HPGDS or GSTM4 or GSTA4 or GSTA3 or GSTA5 or GSTK1 or GSTM2 or GSTA1 or GSTA2 | 8244977
MAR01124 | 10,11-dihydro-12R-hydroxy-LTC4 + NADP+ <=> 12-oxo-c-LTB3 + H+ + NADPH | mitochondria | 1.1.1.184 | DHRS4 or CBR1 or CBR3 | 8244977
MAR01229 | 12-keto-LTB4 + H+ + NADH => 10,11-dihydro-12-oxo-LTB4 + NAD+ | mitochondria | 1.3.1.- | PTGR1 or HSD17B12 or TECRL | 9862787, 8244977
MAR01232 | 10,11-dihydro-12-oxo-LTB4 + H+ + NADPH => 10,11-dihydro-LTB4 + NADP+ | mitochondria | 1.1.1.184 | DHRS4 or CBR1 or CBR3 | 9862787, 8244977
MAR01264 | 10,11-dihydro-LTB4-CoA + AMP + PPi <=> 10,11-dihydro-LTB4 + ATP + CoA | mitochondria | 6.2.1.3 | ACSL4 or ACSBG1 or ACSL3 or ACSBG2 or SLC27A2 or ACSL1 or ACSL6 or ACSL5 or MEIKIN | 9784915
MAR01281 | 10,11-dihydro-12-epi-LTB4 + NADP+ <=> 10,11-dihydro-12-oxo-LTB4 + H+ + NADPH | mitochondria | 1.1.1.184 | DHRS4 or CBR1 or CBR3 | -
MAR01102 | leukotriene B4 + NADP+ => 12-keto-LTB4 + H+ + NADPH | mitochondria | 1.1.1.184 | DHRS4 or CBR1 or CBR3 | 7929234, 1326548
MAR01103 | leukotriene B4 + NAD+ => 12-keto-LTB4 + H+ + NADH | endoplasmic reticulum | 1.1.1.184 | DHRS4 or CBR1 or CBR3 | 9862787, 11368003, 9799565
MAR01108 | 12-keto-LTB4 + H+ + NADPH + O2 => 12-oxo-20-hydroxy-LTB4 + H2O + NADP+ | endoplasmic reticulum | 1.14.13.30 | CYP4F11 or CYP4F22 or CYP4F2 or CYP4F8 or CYP4F3 | 9799565, 9862787, 11368003
MAR01110 | 12-oxo-20-hydroxy-LTB4 + H+ + NADPH + O2 => 12-oxo-20-dihydroxy-LTB4 + H2O + NADP+ | endoplasmic reticulum | 1.14.13.30 | CYP4F11 or CYP4F22 or CYP4F2 or CYP4F8 or CYP4F3 | 9799565, 9862787, 11368003
MAR01112 | 12-oxo-20-dihydroxy-LTB4 + H+ + NADPH + O2 => 12-oxo-20-trihydroxy-LTB4 + H2O + NADP+ | endoplasmic reticulum | 1.14.13.30 | CYP4F11 or CYP4F22 or CYP4F2 or CYP4F8 or CYP4F3 | 9799565, 9862787, 11368003
MAR01115 | 12-oxo-20-carboxy-LTB4 + H+ + H2O <=> 12-oxo-20-trihydroxy-LTB4 | endoplasmic reticulum | - | - | 9799565, 9862787, 11368003
MAR01121 | 12-keto-LTB4 + GSH <=> 12-oxo-c-LTB3 | endoplasmic reticulum | 2.5.1.18 | MGST1 or GSTO2 or GSTP1 or MGST2 or GSTT2 or GSTZ1 or GSTT2B or GSTM1 or GSTM5 or GSTM3 or MGST3 or PTGES or GSTO1 or HPGDS or GSTM4 or GSTA4 or GSTA3 or GSTA5 or GSTK1 or GSTM2 or GSTA1 or GSTA2 | 8244977
MAR01105 | leukotriene B4 + NADP+ => 12-keto-LTB4 + H+ + NADPH | peroxisome | 1.1.1.184 | DHRS4 or CBR1 or CBR3 | 7929234, 1326548
MAR01122 | 12-keto-LTB4 + GSH <=> 12-oxo-c-LTB3 | peroxisome | 2.5.1.18 | MGST1 or GSTO2 or GSTP1 or MGST2 or GSTT2 or GSTZ1 or GSTT2B or GSTM1 or GSTM5 or GSTM3 or MGST3 or PTGES or GSTO1 or HPGDS or GSTM4 or GSTA4 or GSTA3 or GSTA5 or GSTK1 or GSTM2 or GSTA1 or GSTA2 | 8244977
MAR01125 | 10,11-dihydro-12R-hydroxy-LTC4 + NADP+ <=> 12-oxo-c-LTB3 + H+ + NADPH | peroxisome | 1.1.1.184 | DHRS4 or CBR1 or CBR3 | 8244977
MAR01230 | 12-keto-LTB4 + H+ + NADH => 10,11-dihydro-12-oxo-LTB4 + NAD+ | peroxisome | 1.3.1.- | PTGR1 or HSD17B12 or TECRL | 9862787, 8244977
MAR01233 | 10,11-dihydro-12-oxo-LTB4 + H+ + NADPH => 10,11-dihydro-LTB4 + NADP+ | peroxisome | 1.1.1.184 | DHRS4 or CBR1 or CBR3 | 9862787, 8244977
MAR01266 | 10,11-dihydro-LTB4-CoA + AMP + PPi <=> 10,11-dihydro-LTB4 + ATP + CoA | peroxisome | 6.2.1.3 | ACSL4 or ACSBG1 or ACSL3 or ACSBG2 or SLC27A2 or ACSL1 or ACSL6 or ACSL5 or MEIKIN | 9784915
MAR01282 | 10,11-dihydro-12-epi-LTB4 + NADP+ <=> 10,11-dihydro-12-oxo-LTB4 + H+ + NADPH | peroxisome | 1.1.1.184 | DHRS4 or CBR1 or CBR3 | -
MAR01106 | leukotriene B4 + NAD+ => 12-keto-LTB4 + H+ + NADH | peroxisome | 1.1.1.184 | DHRS4 or CBR1 or CBR3 | 9862787, 11368003, 9799565
MAR01116 | 12-oxo-10,11-dihydro-20-COOH-LTB4 + NADP+ <=> 12-oxo-20-carboxy-LTB4 + H+ + NADPH | cytosol | 1.1.1.184 | DHRS4 or CBR1 or CBR3 | 8244977, 9862787
MAR01117 | 12-oxo-10,11-dihydro-20-COOH-LTB4 + NADP+ <=> 12-oxo-20-carboxy-LTB4 + H+ + NADPH | endoplasmic reticulum | 1.1.1.184 | DHRS4 or CBR1 or CBR3 | 8244977, 9862787
MAR01127 | H+ + leukotriene B4 + NADPH + O2 => 20-OH-LTB4 + H2O + NADP+ | mitochondria | 1.14.13.30 | CYP4F11 or CYP4F22 or CYP4F2 or CYP4F8 or CYP4F3 | - Closed in the default model.
MAR01130 | 20-OH-LTB4 + NAD+ => 20-oxo-LTB4 + H+ + NADH | mitochondria | 1.1.1.1 | ADHFE1 or ADH6 or ADH1A or ADH7 or ADH1B or ADH5 or ADH4 or ADH1C | 9862787, 11368003, 9799565 Closed in the default model.
MAR01128 | H+ + leukotriene B4 + NADPH + O2 => 20-OH-LTB4 + H2O + NADP+ | endoplasmic reticulum | 1.14.13.30 | CYP4F11 or CYP4F22 or CYP4F2 or CYP4F8 or CYP4F3 | - Closed in the default model.
MAR01131 | 20-OH-LTB4 + NAD+ => 20-oxo-LTB4 + H+ + NADH | endoplasmic reticulum | 1.1.1.1 | ADHFE1 or ADH6 or ADH1A or ADH7 or ADH1B or ADH5 or ADH4 or ADH1C | 9862787, 11368003, 9799565 Closed in the default model.
MAR01138 | 20-OH-LTB4 + H+ + NADPH + O2 => 20-dihydroxy-LTB4 + H2O + NADP+ | endoplasmic reticulum | 1.14.13.30 | CYP4F11 or CYP4F22 or CYP4F2 or CYP4F8 or CYP4F3 | 9799565, 9862787, 11368003 Closed in the default model.
MAR01136 | 20-dihydroxy-LTB4 => 20-oxo-LTB4 + H2O | endoplasmic reticulum | - | - | 9799565, 9862787, 11368003 Closed in the default model.
MAR01140 | 20-dihydroxy-LTB4 + H+ + NADPH + O2 => 20-trihydroxy-LTB4 + H2O + NADP+ | endoplasmic reticulum | 1.14.13.30 | CYP4F11 or CYP4F22 or CYP4F2 or CYP4F8 or CYP4F3 | 9799565, 9862787, 11368003 Closed in the default model.
MAR01134 | 20-COOH-LTB4 + 2 H+ + NADH => 20-oxo-LTB4 + H2O + NAD+ | endoplasmic reticulum | 1.2.1.3 | ALDH3A2 or ALDH2 or ALDH1B1 or ALDH9A1 or ALDH7A1 | 9799565, 9862787, 11368003 Closed in the default model.
MAR01142 | 20-COOH-LTB4 + H+ + H2O => 20-trihydroxy-LTB4 | endoplasmic reticulum | - | - | 9799565, 9862787, 11368003 Closed in the default model.
MAR01146 | 5-oxo-6-trans-LTB4 + H+ + NADPH <=> 6-trans-LTB4 + NADP+ | cytosol | 1.1.1.184 | DHRS4 or CBR1 or CBR3 | 9694844
MAR01147 | 5-oxo-6-trans-LTB4 + H+ + NADPH <=> 6-trans-LTB4 + NADP+ | mitochondria | 1.1.1.184 | DHRS4 or CBR1 or CBR3 | 9694844
MAR01148 | 5-oxo-6-trans-LTB4 + H+ + NADPH <=> 6-trans-LTB4 + NADP+ | peroxisome | 1.1.1.184 | DHRS4 or CBR1 or CBR3 | 9694844
MAR01149 | 5-oxo-6-trans-LTB4 + H+ + NADPH <=> 6,7-dihydro-5-oxo-LTB4 + NADP+ | cytosol | - | CYP3A43 or CYP2D6 or CYP3A5 or CYP2C18 or CYP2E1 or CYP2J2 or CYP19A1 or CYP1B1 or CYP2C9 or CYP2C8 or CYP1A1 or CYP1A2 or CYP4B1 or CYP2U1 or CYP3A4 or CYP3A7 or CYP2S1 or CYP4F11 or CYP4Z1 or CYP4F12 or CYP4X1 or CYP4F8 or CYP2B6 or CYP2F1 or CYP2A13 or CYP2A7 or CYP2A6 or CYP3A7-CYP3A51P | -
MAR01153 | 6,7-dihydro-5-oxo-LTB4 + H+ + NADPH <=> 6,7-dihydro-LTB4 + NADP+ | cytosol | 1.14.14.1 | CYP3A43 or CYP2D6 or CYP3A5 or CYP2C18 or CYP2E1 or CYP2J2 or CYP19A1 or CYP1B1 or CYP2C9 or CYP2C8 or CYP1A1 or CYP1A2 or CYP4B1 or CYP2U1 or CYP3A4 or CYP3A7 or CYP2C19 or CYP2S1 or CYP4F11 or CYP4Z1 or CYP4F12 or CYP4X1 or CYP4F8 or CYP2B6 or CYP2F1 or CYP2A13 or CYP2A7 or CYP2A6 or CYP3A7-CYP3A51P | 9694844
MAR01157 | 5-oxo-12(R)-hydroxy-eicosa-(8E,10E,14Z)-trienoyl-CoA + AMP + PPi <=> 6,7-dihydro-5-oxo-LTB4 + ATP + CoA | cytosol | 6.2.1.3 | ACSL4 or ACSBG1 or ACSL3 or ACSBG2 or SLC27A2 or ACSL1 or ACSL6 or ACSL5 or MEIKIN | 9784915
MAR01150 | 5-oxo-6-trans-LTB4 + H+ + NADPH <=> 6,7-dihydro-5-oxo-LTB4 + NADP+ | mitochondria | - | CYP3A43 or CYP2D6 or CYP3A5 or CYP2C18 or CYP2E1 or CYP2J2 or CYP19A1 or CYP1B1 or CYP2C9 or CYP2C8 or CYP1A1 or CYP1A2 or CYP4B1 or CYP2U1 or CYP3A4 or CYP3A7 or CYP2S1 or CYP4F11 or CYP4Z1 or CYP4F12 or CYP4X1 or CYP4F8 or CYP2B6 or CYP2F1 or CYP2A13 or CYP2A7 or CYP2A6 or CYP3A7-CYP3A51P | -
MAR01154 | 6,7-dihydro-5-oxo-LTB4 + H+ + NADPH <=> 6,7-dihydro-LTB4 + NADP+ | mitochondria | 1.14.14.1 | CYP3A43 or CYP2D6 or CYP3A5 or CYP2C18 or CYP2E1 or CYP2J2 or CYP19A1 or CYP1B1 or CYP2C9 or CYP2C8 or CYP1A1 or CYP1A2 or CYP4B1 or CYP2U1 or CYP3A4 or CYP3A7 or CYP2C19 or CYP2S1 or CYP4F11 or CYP4Z1 or CYP4F12 or CYP4X1 or CYP4F8 or CYP2B6 or CYP2F1 or CYP2A13 or CYP2A7 or CYP2A6 or CYP3A7-CYP3A51P | 9694844
MAR01151 | 5-oxo-6-trans-LTB4 + H+ + NADPH <=> 6,7-dihydro-5-oxo-LTB4 + NADP+ | endoplasmic reticulum | - | CYP3A43 or CYP2D6 or CYP3A5 or CYP2C18 or CYP2E1 or CYP2J2 or CYP19A1 or CYP1B1 or CYP2C9 or CYP2C8 or CYP1A1 or CYP1A2 or CYP4B1 or CYP2U1 or CYP3A4 or CYP3A7 or CYP2S1 or CYP4F11 or CYP4Z1 or CYP4F12 or CYP4X1 or CYP4F8 or CYP2B6 or CYP2F1 or CYP2A13 or CYP2A7 or CYP2A6 or CYP3A7-CYP3A51P | -
MAR01155 | 6,7-dihydro-5-oxo-LTB4 + H+ + NADPH <=> 6,7-dihydro-LTB4 + NADP+ | endoplasmic reticulum | 1.14.14.1 | CYP3A43 or CYP2D6 or CYP3A5 or CYP2C18 or CYP2E1 or CYP2J2 or CYP19A1 or CYP1B1 or CYP2C9 or CYP2C8 or CYP1A1 or CYP1A2 or CYP4B1 or CYP2U1 or CYP3A4 or CYP3A7 or CYP2C19 or CYP2S1 or CYP4F11 or CYP4Z1 or CYP4F12 or CYP4X1 or CYP4F8 or CYP2B6 or CYP2F1 or CYP2A13 or CYP2A7 or CYP2A6 or CYP3A7-CYP3A51P | 9694844
MAR01152 | 5-oxo-6-trans-LTB4 + H+ + NADPH <=> 6,7-dihydro-5-oxo-LTB4 + NADP+ | peroxisome | - | CYP3A43 or CYP2D6 or CYP3A5 or CYP2C18 or CYP2E1 or CYP2J2 or CYP19A1 or CYP1B1 or CYP2C9 or CYP2C8 or CYP1A1 or CYP1A2 or CYP4B1 or CYP2U1 or CYP3A4 or CYP3A7 or CYP2S1 or CYP4F11 or CYP4Z1 or CYP4F12 or CYP4X1 or CYP4F8 or CYP2B6 or CYP2F1 or CYP2A13 or CYP2A7 or CYP2A6 or CYP3A7-CYP3A51P | -
MAR01156 | 6,7-dihydro-5-oxo-LTB4 + H+ + NADPH <=> 6,7-dihydro-LTB4 + NADP+ | peroxisome | 1.14.14.1 | CYP3A43 or CYP2D6 or CYP3A5 or CYP2C18 or CYP2E1 or CYP2J2 or CYP19A1 or CYP1B1 or CYP2C9 or CYP2C8 or CYP1A1 or CYP1A2 or CYP4B1 or CYP2U1 or CYP3A4 or CYP3A7 or CYP2C19 or CYP2S1 or CYP4F11 or CYP4Z1 or CYP4F12 or CYP4X1 or CYP4F8 or CYP2B6 or CYP2F1 or CYP2A13 or CYP2A7 or CYP2A6 or CYP3A7-CYP3A51P | 9694844
MAR01158 | 5-oxo-12(R)-hydroxy-eicosa-(8E,10E,14Z)-trienoyl-CoA + AMP + PPi => 6,7-dihydro-5-oxo-LTB4 + ATP + CoA | mitochondria | 6.2.1.3 | ACSL4 or ACSBG1 or ACSL3 or ACSBG2 or SLC27A2 or ACSL1 or ACSL6 or ACSL5 or MEIKIN | 9784915 Closed in the default model.
MAR01159 | 5-oxo-12(R)-hydroxy-eicosa-(8E,10E,14Z)-trienoyl-CoA + AMP + PPi => 6,7-dihydro-5-oxo-LTB4 + ATP + CoA | endoplasmic reticulum | 6.2.1.3 | ACSL4 or ACSBG1 or ACSL3 or ACSBG2 or SLC27A2 or ACSL1 or ACSL6 or ACSL5 or MEIKIN | 9784915 Closed in the default model.
MAR01160 | 5-oxo-12(R)-hydroxy-eicosa-(8E,10E,14Z)-trienoyl-CoA + AMP + PPi => 6,7-dihydro-5-oxo-LTB4 + ATP + CoA | peroxisome | 6.2.1.3 | ACSL4 or ACSBG1 or ACSL3 or ACSBG2 or SLC27A2 or ACSL1 or ACSL6 or ACSL5 or MEIKIN | 9784915 Closed in the default model.
MAR01161 | 5-oxo-12(R)-hydroxy-eicosa-(8E,10E,14Z)-trienoyl-CoA + O2 => 5-oxo-12(R)-hydroxy-eicosa-(2E,8E,10E,14Z)-tetraenoyl-CoA + H2O2 | mitochondria | 1.3.3.6 | ACOX3 or ACOX1 | 7649996
MAR01163 | 5-oxo-12(R)-hydroxy-eicosa-(2E,8E,10E,14Z)-tetraenoyl-CoA + H2O => 3(S),12(R)-dihydroxy-5-oxo-eicosa-(8E,10E,14Z)-trienoyl-CoA | mitochondria | 4.2.1.17 | HADHA and EHHADH and ECHS1 | 7649996
MAR01165 | 3(S),12(R)-dihydroxy-5-oxo-eicosa-(8E,10E,14Z)-trienoyl-CoA + NAD+ => 3,5-dioxo-12(R)-hydroxy-eicosa-(8E,10E,14Z)-trienoyl-CoA + H+ + NADH | mitochondria | 1.1.1.35, 1.1.1.211 | HSD17B10 and HADHA and HADH | 7649996
MAR01167 | 3,5-dioxo-12(R)-hydroxy-eicosa-(8E,10E,14Z)-trienoyl-CoA + CoA => 3-oxo-10(R)-hydroxy-octadeca-(6E,8E,12Z)-trienoyl-CoA + acetyl-CoA | mitochondria | 2.3.1.16, 1.1.1.211 | HADHA and HADHB and ACAA2 | 7649996
MAR01170 | 3-oxo-10(R)-hydroxy-octadeca-(6E,8E,12Z)-trienoyl-CoA + H2O => 3-oxo-10(R)-hydroxy-octadeca-(6E,8E,12Z)-trienoate + CoA + H+ | mitochondria | 3.1.2.2 | ACOT7 or ACOT2 or BAAT or ACOT4 or ACOT1 or ACOT6 | 11673457
MAR01162 | 5-oxo-12(R)-hydroxy-eicosa-(8E,10E,14Z)-trienoyl-CoA + O2 => 5-oxo-12(R)-hydroxy-eicosa-(2E,8E,10E,14Z)-tetraenoyl-CoA + H2O2 | peroxisome | 1.3.3.6 | ACOX3 or ACOX1 | 7649996
MAR01164 | 5-oxo-12(R)-hydroxy-eicosa-(2E,8E,10E,14Z)-tetraenoyl-CoA + H2O => 3(S),12(R)-dihydroxy-5-oxo-eicosa-(8E,10E,14Z)-trienoyl-CoA | peroxisome | 4.2.1.17 | HADHA and EHHADH and ECI1 and ECI2 | 7649996
MAR01166 | 3(S),12(R)-dihydroxy-5-oxo-eicosa-(8E,10E,14Z)-trienoyl-CoA + NAD+ => 3,5-dioxo-12(R)-hydroxy-eicosa-(8E,10E,14Z)-trienoyl-CoA + H+ + NADH | peroxisome | 1.1.1.35, 1.1.1.211 | ACAA1 and EHHADH and HSD17B4 | 7649996
MAR01168 | 3,5-dioxo-12(R)-hydroxy-eicosa-(8E,10E,14Z)-trienoyl-CoA + CoA => 3-oxo-10(R)-hydroxy-octadeca-(6E,8E,12Z)-trienoyl-CoA + acetyl-CoA | peroxisome | 2.3.1.16 | ACAA1 and MYO5B | 7649996
MAR01171 | 3-oxo-10(R)-hydroxy-octadeca-(6E,8E,12Z)-trienoyl-CoA + H2O => 3-oxo-10(R)-hydroxy-octadeca-(6E,8E,12Z)-trienoate + CoA + H+ | peroxisome | 3.1.2.2 | ACOT7 or ACOT2 or BAAT or ACOT4 or ACOT1 or ACOT6 | 11673457
MAR01186 | 5-oxo-(6E)-12-epi-LTB4 <=> 5-oxo-12-HETE | cytosol | - | - | 1326548, 7929234
MAR01190 | 5-oxo-(6E)-12-epi-LTB4 + H+ + NADPH <=> 6-trans-12-epi-LTB4 + NADP+ | cytosol | 1.1.1.184 | DHRS4 or CBR1 or CBR3 | 9694844
MAR01191 | 5-oxo-(6E)-12-epi-LTB4 + H+ + NADPH <=> 6-trans-12-epi-LTB4 + NADP+ | mitochondria | 1.1.1.184 | DHRS4 or CBR1 or CBR3 | 9694844
MAR01192 | 5-oxo-(6E)-12-epi-LTB4 + H+ + NADPH <=> 6-trans-12-epi-LTB4 + NADP+ | peroxisome | 1.1.1.184 | DHRS4 or CBR1 or CBR3 | 9694844
MAR01193 | 5-oxo-(6E)-12-epi-LTB4 + H+ + NADPH <=> 6,7-dihydro-5-oxo-12-epi-LTB4 + NADP+ | cytosol | 1.14.14.1 | CYP3A43 or CYP2D6 or CYP3A5 or CYP2C18 or CYP2E1 or CYP2J2 or CYP19A1 or CYP1B1 or CYP2C9 or CYP2C8 or CYP1A1 or CYP1A2 or CYP4B1 or CYP2U1 or CYP3A4 or CYP3A7 or CYP2C19 or CYP2S1 or CYP4F11 or CYP4Z1 or CYP4F12 or CYP4X1 or CYP4F8 or CYP2B6 or CYP2F1 or CYP2A13 or CYP2A7 or CYP2A6 or CYP3A7-CYP3A51P | 9694844
MAR01197 | 6,7-dihydro-12-epi-LTB4 + NADP+ <=> 6,7-dihydro-5-oxo-12-epi-LTB4 + H+ + NADPH | cytosol | - | - | -
MAR01200 | 5-oxo-12(S)-hydroxy-eicosa-(8E,10E,14Z)-trienoyl-CoA + AMP + PPi <=> 6,7-dihydro-5-oxo-12-epi-LTB4 + ATP + CoA | cytosol | 6.2.1.3 | ACSL4 or ACSBG1 or ACSL3 or ACSBG2 or SLC27A2 or ACSL1 or ACSL6 or ACSL5 or MEIKIN | 9784915
MAR01194 | 5-oxo-(6E)-12-epi-LTB4 + H+ + NADPH <=> 6,7-dihydro-5-oxo-12-epi-LTB4 + NADP+ | mitochondria | 1.14.14.1 | CYP3A43 or CYP2D6 or CYP3A5 or CYP2C18 or CYP2E1 or CYP2J2 or CYP19A1 or CYP1B1 or CYP2C9 or CYP2C8 or CYP1A1 or CYP1A2 or CYP4B1 or CYP2U1 or CYP3A4 or CYP3A7 or CYP2C19 or CYP2S1 or CYP4F11 or CYP4Z1 or CYP4F12 or CYP4X1 or CYP4F8 or CYP2B6 or CYP2F1 or CYP2A13 or CYP2A7 or CYP2A6 or CYP3A7-CYP3A51P | 9694844
MAR01198 | 6,7-dihydro-12-epi-LTB4 + NADP+ <=> 6,7-dihydro-5-oxo-12-epi-LTB4 + H+ + NADPH | mitochondria | - | - | -
MAR01201 | 5-oxo-12(S)-hydroxy-eicosa-(8E,10E,14Z)-trienoyl-CoA + AMP + PPi <=> 6,7-dihydro-5-oxo-12-epi-LTB4 + ATP + CoA | mitochondria | 6.2.1.3 | ACSL4 or ACSBG1 or ACSL3 or ACSBG2 or SLC27A2 or ACSL1 or ACSL6 or ACSL5 or MEIKIN | 9784915
MAR01195 | 5-oxo-(6E)-12-epi-LTB4 + H+ + NADPH <=> 6,7-dihydro-5-oxo-12-epi-LTB4 + NADP+ | endoplasmic reticulum | 1.14.14.1 | CYP3A43 or CYP2D6 or CYP3A5 or CYP2C18 or CYP2E1 or CYP2J2 or CYP19A1 or CYP1B1 or CYP2C9 or CYP2C8 or CYP1A1 or CYP1A2 or CYP4B1 or CYP2U1 or CYP3A4 or CYP3A7 or CYP2C19 or CYP2S1 or CYP4F11 or CYP4Z1 or CYP4F12 or CYP4X1 or CYP4F8 or CYP2B6 or CYP2F1 or CYP2A13 or CYP2A7 or CYP2A6 or CYP3A7-CYP3A51P | 9694844
MAR01202 | 5-oxo-12(S)-hydroxy-eicosa-(8E,10E,14Z)-trienoyl-CoA + AMP + PPi <=> 6,7-dihydro-5-oxo-12-epi-LTB4 + ATP + CoA | endoplasmic reticulum | 6.2.1.3 | ACSL4 or ACSBG1 or ACSL3 or ACSBG2 or SLC27A2 or ACSL1 or ACSL6 or ACSL5 or MEIKIN | 9784915
MAR01196 | 5-oxo-(6E)-12-epi-LTB4 + H+ + NADPH <=> 6,7-dihydro-5-oxo-12-epi-LTB4 + NADP+ | peroxisome | 1.14.14.1 | CYP3A43 or CYP2D6 or CYP3A5 or CYP2C18 or CYP2E1 or CYP2J2 or CYP19A1 or CYP1B1 or CYP2C9 or CYP2C8 or CYP1A1 or CYP1A2 or CYP4B1 or CYP2U1 or CYP3A4 or CYP3A7 or CYP2C19 or CYP2S1 or CYP4F11 or CYP4Z1 or CYP4F12 or CYP4X1 or CYP4F8 or CYP2B6 or CYP2F1 or CYP2A13 or CYP2A7 or CYP2A6 or CYP3A7-CYP3A51P | 9694844
MAR01199 | 6,7-dihydro-12-epi-LTB4 + NADP+ <=> 6,7-dihydro-5-oxo-12-epi-LTB4 + H+ + NADPH | peroxisome | - | - | -
MAR01203 | 5-oxo-12(S)-hydroxy-eicosa-(8E,10E,14Z)-trienoyl-CoA + AMP + PPi <=> 6,7-dihydro-5-oxo-12-epi-LTB4 + ATP + CoA | peroxisome | 6.2.1.3 | ACSL4 or ACSBG1 or ACSL3 or ACSBG2 or SLC27A2 or ACSL1 or ACSL6 or ACSL5 or MEIKIN | 9784915
MAR01204 | 5-oxo-12(S)-hydroxy-eicosa-(8E,10E,14Z)-trienoyl-CoA + O2 => 5-oxo-12(S)-hydroxy-eicosa-(2E,8E,10E,14Z)-tetraenoyl-CoA + H2O2 | mitochondria | 1.3.3.6 | ACOX3 or ACOX1 | 7649996
MAR01206 | 5-oxo-12(S)-hydroxy-eicosa-(2E,8E,10E,14Z)-tetraenoyl-CoA + H2O => 3(S),12(S)-dihydroxy-5-oxo-eicosa-(8E,10E,14Z)-trienoyl-CoA | mitochondria | 4.2.1.17 | HADHA and EHHADH and ECHS1 | 7649996
MAR01208 | 3(S),12(S)-dihydroxy-5-oxo-eicosa-(8E,10E,14Z)-trienoyl-CoA + NAD+ => 3,5-dioxo-12(S)-hydroxy-eicosa-(8E,10E,14Z)-trienoyl-CoA + H+ + NADH | mitochondria | 1.1.1.35, 1.1.1.211 | HSD17B10 and HADHA and HADH | 7649996
MAR01210 | 3,5-dioxo-12(S)-hydroxy-eicosa-(8E,10E,14Z)-trienoyl-CoA + CoA => 3-oxo-10(S)-hydroxy-octadeca-(6E,8E,12Z)-trienoyl-CoA + acetyl-CoA | mitochondria | 2.3.1.16, 1.1.1.211 | HADHA and HADHB and ACAA2 | 7649996
MAR01212 | 3-oxo-10(S)-hydroxy-octadeca-(6E,8E,12Z)-trienoyl-CoA + H2O => 3-oxo-10(S)-hydroxy-octadeca-(6E,8E,12Z)-trienoate + CoA + H+ | mitochondria | 3.1.2.2 | ACOT7 or ACOT2 or BAAT or ACOT4 or ACOT1 or ACOT6 | 11673457
MAR01205 | 5-oxo-12(S)-hydroxy-eicosa-(8E,10E,14Z)-trienoyl-CoA + O2 => 5-oxo-12(S)-hydroxy-eicosa-(2E,8E,10E,14Z)-tetraenoyl-CoA + H2O2 | peroxisome | 1.3.3.6 | ACOX3 or ACOX1 | 7649996
MAR01207 | 5-oxo-12(S)-hydroxy-eicosa-(2E,8E,10E,14Z)-tetraenoyl-CoA + H2O => 3(S),12(S)-dihydroxy-5-oxo-eicosa-(8E,10E,14Z)-trienoyl-CoA | peroxisome | 4.2.1.17 | HADHA and EHHADH and ECI1 and ECI2 | 7649996
MAR01209 | 3(S),12(S)-dihydroxy-5-oxo-eicosa-(8E,10E,14Z)-trienoyl-CoA + NAD+ => 3,5-dioxo-12(S)-hydroxy-eicosa-(8E,10E,14Z)-trienoyl-CoA + H+ + NADH | peroxisome | 1.1.1.35, 1.1.1.211 | ACAA1 and EHHADH and HSD17B4 | 7649996
MAR01211 | 3,5-dioxo-12(S)-hydroxy-eicosa-(8E,10E,14Z)-trienoyl-CoA + CoA => 3-oxo-10(S)-hydroxy-octadeca-(6E,8E,12Z)-trienoyl-CoA + acetyl-CoA | peroxisome | 2.3.1.16 | ACAA1 and MYO5B | 7649996
MAR01213 | 3-oxo-10(S)-hydroxy-octadeca-(6E,8E,12Z)-trienoyl-CoA + H2O => 3-oxo-10(S)-hydroxy-octadeca-(6E,8E,12Z)-trienoate + CoA + H+ | peroxisome | 3.1.2.2 | ACOT7 or ACOT2 or BAAT or ACOT4 or ACOT1 or ACOT6 | 11673457
MAR01245 | 20-COOH-10,11-dihydro-LTB4 + NADP+ => 20-COOH-LTB4 + H+ + NADPH | mitochondria | 1.1.1.184 | DHRS4 or CBR1 or CBR3 | 9862787, 8847485
MAR01133 | 20-COOH-LTB4 + 2 H+ + NADH => 20-oxo-LTB4 + H2O + NAD+ | mitochondria | 1.2.1.3 | ALDH3A2 or ALDH2 or ALDH1B1 or ALDH9A1 or ALDH7A1 | 9799565, 9862787, 11368003 Closed in the default model.
MAR01247 | 20-COOH-LTB4 + CoA + FAD + H2O + NAD+ => 18-COOH-LTB4 + acetyl-CoA + FADH2 + H+ + NADH | mitochondria | - | - | -
MAR01249 | 20-COOH-LTB4 + ATP + CoA <=> 20-CoA-20-oxo-LTB4 + AMP + PPi | mitochondria | 6.2.1.3 | ACSL4 or ACSBG1 or ACSL3 or ACSBG2 or SLC27A2 or ACSL1 or ACSL6 or ACSL5 or MEIKIN | 9784915
MAR01253 | 20-CoA-20-oxo-LTB4 + O2 => (18E)-20-oxo-20-CoA-LTB4 + H2O2 | mitochondria | 1.3.3.6 | ACOX3 or ACOX1 | 12054595
MAR01255 | (18E)-20-oxo-20-CoA-LTB4 + H2O => 20-CoA-20-oxo-18r-hydroxy-LTB4 | mitochondria | 4.2.1.17 | HADHA and EHHADH and ECHS1 | 12054595
MAR01257 | 20-CoA-20-oxo-18r-hydroxy-LTB4 + NAD+ => 18,20-dioxo-20-CoA-LTB4 + H+ + NADH | mitochondria | 1.1.1.35, 1.1.1.211 | HSD17B10 and HADHA and HADH | 12054595
MAR01259 | 18,20-dioxo-20-CoA-LTB4 + CoA => 18-CoA-18-oxo-dinor-LTB4 + acetyl-CoA | mitochondria | 2.3.1.16, 1.1.1.211 | HADHA and HADHB and ACAA2 | 12054595
MAR01261 | 18-CoA-18-oxo-dinor-LTB4 + H2O => CoA + H+ + omega-carboxy-trinor-LTB4 | mitochondria | 3.1.2.2 | ACOT7 or ACOT2 or BAAT or ACOT4 or ACOT1 or ACOT6 | 11673457
MAR01246 | 20-COOH-10,11-dihydro-LTB4 + NADP+ => 20-COOH-LTB4 + H+ + NADPH | peroxisome | 1.1.1.184 | DHRS4 or CBR1 or CBR3 | 9862787, 8847485
MAR01251 | 20-COOH-LTB4 + ATP + CoA <=> 20-CoA-20-oxo-LTB4 + AMP + PPi | peroxisome | 6.2.1.3 | ACSL4 or ACSBG1 or ACSL3 or ACSBG2 or SLC27A2 or ACSL1 or ACSL6 or ACSL5 or MEIKIN | 9784915
MAR01254 | 20-CoA-20-oxo-LTB4 + O2 => (18E)-20-oxo-20-CoA-LTB4 + H2O2 | peroxisome | 1.3.3.6 | ACOX3 or ACOX1 | 12054595
MAR01256 | (18E)-20-oxo-20-CoA-LTB4 + H2O => 20-CoA-20-oxo-18r-hydroxy-LTB4 | peroxisome | 4.2.1.17 | HADHA and EHHADH and ECI1 and ECI2 | 12054595
MAR01258 | 20-CoA-20-oxo-18r-hydroxy-LTB4 + NAD+ => 18,20-dioxo-20-CoA-LTB4 + H+ + NADH | peroxisome | 1.1.1.35, 1.1.1.211 | ACAA1 and EHHADH and HSD17B4 | 12054595
MAR01260 | 18,20-dioxo-20-CoA-LTB4 + CoA => 18-CoA-18-oxo-dinor-LTB4 + acetyl-CoA | peroxisome | 2.3.1.16 | ACAA1 and MYO5B | 12054595
MAR01262 | 18-CoA-18-oxo-dinor-LTB4 + H2O => CoA + H+ + omega-carboxy-trinor-LTB4 | peroxisome | 3.1.2.2 | ACOT7 or ACOT2 or BAAT or ACOT4 or ACOT1 or ACOT6 | 11673457
MAR01250 | 20-COOH-LTB4 + ATP + CoA => 20-CoA-20-oxo-LTB4 + AMP + PPi | endoplasmic reticulum | 6.2.1.3 | ACSL4 or ACSBG1 or ACSL3 or ACSBG2 or SLC27A2 or ACSL1 or ACSL6 or ACSL5 or MEIKIN | 9784915 Closed in the default model.
MAR01265 | 10,11-dihydro-LTB4-CoA + AMP + PPi => 10,11-dihydro-LTB4 + ATP + CoA | endoplasmic reticulum | 6.2.1.3 | ACSL4 or ACSBG1 or ACSL3 or ACSBG2 or SLC27A2 or ACSL1 or ACSL6 or ACSL5 or MEIKIN | 9784915 Closed in the default model.
MAR01235 | 10,11-dihydro-LTB4 + H+ + NADPH + O2 => 20-OH-10,11-dihydro-LTB4 + H2O + NADP+ | endoplasmic reticulum | 1.14.13.30 | CYP4F11 or CYP4F22 or CYP4F2 or CYP4F8 or CYP4F3 | 9862787, 8244977 Closed in the default model.
MAR01237 | 20-OH-10,11-dihydro-LTB4 + H+ + NADPH + O2 => 10,11-dihydro-20-dihydroxy-LTB4 + H2O + NADP+ | endoplasmic reticulum | 1.14.13.30 | CYP4F11 or CYP4F22 or CYP4F2 or CYP4F8 or CYP4F3 | 9862787, 8244977
MAR01239 | 10,11-dihydro-20-dihydroxy-LTB4 + H+ + NADPH + O2 => 10,11-dihydro-20-trihydroxy-LTB4 + H2O + NADP+ | endoplasmic reticulum | 1.14.13.30 | CYP4F11 or CYP4F22 or CYP4F2 or CYP4F8 or CYP4F3 | 9862787, 8244977
MAR01270 | 10,11-dihydro-LTB4-CoA + O2 => 5(S),12(R)-dihydroxy-eicosa-2,8-trans-6,14-cis-tetraenoyl-CoA + H2O2 | mitochondria | 1.3.3.6 | ACOX3 or ACOX1 | 11368003, 9862787
MAR01272 | 5(S),12(R)-dihydroxy-eicosa-2,8-trans-6,14-cis-tetraenoyl-CoA + H2O => 3(S),5(S),12(R)-trihydroxy-eicosa-8-trans-6,14-cis-trienoyl-CoA | mitochondria | 4.2.1.17 | HADHA and EHHADH and ECHS1 | 11368003, 9862787
MAR01274 | 3(S),5(S),12(R)-trihydroxy-eicosa-8-trans-6,14-cis-trienoyl-CoA + NAD+ => 3-oxo-5(S),12(R)-dihydroxy-eicosa-8-trans-6,14-cis-trienoyl-CoA + H+ + NADH | mitochondria | 1.1.1.35, 1.1.1.211 | HSD17B10 and HADHA and HADH | 11368003, 9862787
MAR01276 | 3-oxo-5(S),12(R)-dihydroxy-eicosa-8-trans-6,14-cis-trienoyl-CoA + CoA => 3(S),10(R)-OH-octadeca-6-trans-4,12-cis-trienoyl-CoA + acetyl-CoA | mitochondria | 2.3.1.16, 1.1.1.211 | HADHA and HADHB and ACAA2 | 9862787, 11368003
MAR01278 | 3(S),10(R)-OH-octadeca-6-trans-4,12-cis-trienoyl-CoA + H2O => 3(S),10(R)-OH-octadeca-6-trans-4,12-cis-trienoate + CoA + H+ | mitochondria | 3.1.2.2 | ACOT7 or ACOT2 or BAAT or ACOT4 or ACOT1 or ACOT6 | 11673457
MAR01271 | 10,11-dihydro-LTB4-CoA + O2 => 5(S),12(R)-dihydroxy-eicosa-2,8-trans-6,14-cis-tetraenoyl-CoA + H2O2 | peroxisome | 1.3.3.6 | ACOX3 or ACOX1 | 11368003, 9862787
MAR01273 | 5(S),12(R)-dihydroxy-eicosa-2,8-trans-6,14-cis-tetraenoyl-CoA + H2O => 3(S),5(S),12(R)-trihydroxy-eicosa-8-trans-6,14-cis-trienoyl-CoA | peroxisome | 4.2.1.17 | HADHA and EHHADH and ECI1 and ECI2 | 11368003, 9862787
MAR01275 | 3(S),5(S),12(R)-trihydroxy-eicosa-8-trans-6,14-cis-trienoyl-CoA + NAD+ => 3-oxo-5(S),12(R)-dihydroxy-eicosa-8-trans-6,14-cis-trienoyl-CoA + H+ + NADH | peroxisome | 1.1.1.35, 1.1.1.211 | ACAA1 and EHHADH and HSD17B4 | 11368003, 9862787
MAR01277 | 3-oxo-5(S),12(R)-dihydroxy-eicosa-8-trans-6,14-cis-trienoyl-CoA + CoA => 3(S),10(R)-OH-octadeca-6-trans-4,12-cis-trienoyl-CoA + acetyl-CoA | peroxisome | 2.3.1.16 | ACAA1 and MYO5B | 9862787, 11368003
MAR01279 | 3(S),10(R)-OH-octadeca-6-trans-4,12-cis-trienoyl-CoA + H2O => 3(S),10(R)-OH-octadeca-6-trans-4,12-cis-trienoate + CoA + H+ | peroxisome | 3.1.2.2 | ACOT7 or ACOT2 or BAAT or ACOT4 or ACOT1 or ACOT6 | 11673457
MAR01285 | 10,11-dihydro-12-epi-LTB4 => 10,11-dihydro-LTB4 | cytosol | - | - | 9862787, 8244977 Closed in the default model.
MAR01287 | H+ + leukotriene E4 + NADPH + O2 => 20-hydroxy-LTE4 + H2O + NADP+ | peroxisome | 1.14.13.34 | - | 12054595
MAR01288 | 20-hydroxy-LTE4 + NAD+ => 20-oxo-LTE4 + H+ + NADH | peroxisome | 1.1.1.1 | ADHFE1 or ADH6 or ADH1A or ADH7 or ADH1B or ADH5 or ADH4 or ADH1C | 12054595
MAR01289 | 20-oxo-LTE4 + H2O + NAD+ => 20-COOH-LTE4 + 2 H+ + NADH | peroxisome | 1.2.1.3 | ALDH3A2 or ALDH2 or ALDH1B1 or ALDH9A1 or ALDH7A1 | 12054595
MAR01290 | 20-COOH-LTE4-CoA + AMP + PPi <=> 20-COOH-LTE4 + ATP + CoA | peroxisome | 6.2.1.3 | ACSL4 or ACSBG1 or ACSL3 or ACSBG2 or SLC27A2 or ACSL1 or ACSL6 or ACSL5 or MEIKIN | 9784915
MAR01291 | 20-COOH-LTE4-CoA + O2 => (18E)-20-oxo-20-CoA-LTE4 + H2O2 | peroxisome | 1.3.3.6 | ACOX3 or ACOX1 | 12054595
MAR01292 | (18E)-20-oxo-20-CoA-LTE4 + H2O => 18(R)-hydroxy-20-oxo-20-CoA-LTE4 | peroxisome | 4.2.1.17 | HADHA and EHHADH and ECI1 and ECI2 | 12054595
MAR01293 | 18(R)-hydroxy-20-oxo-20-CoA-LTE4 + NAD+ => 20-COOH-18-oxo-LTE4-CoA + H+ + NADH | peroxisome | 1.1.1.35, 1.1.1.211 | ACAA1 and EHHADH and HSD17B4 | 12054595, 12054595
MAR01294 | 20-COOH-18-oxo-LTE4-CoA + CoA => acetyl-CoA + omega-COOH-dinor-LTE4-CoA | peroxisome | 2.3.1.16 | ACAA1 and MYO5B | 12054595
MAR01295 | 18-COOH-LTE4 + CoA + H+ <=> H2O + omega-COOH-dinor-LTE4-CoA | peroxisome | 3.1.2.2 | ACOT7 or ACOT2 or BAAT or ACOT4 or ACOT1 or ACOT6 | 11673457
MAR01296 | O2 + omega-COOH-dinor-LTE4-CoA => 18-COOH-(16E)-dinor-LTE5-CoA + H2O2 | peroxisome | 1.3.3.6 | ACAA1 or ACOX3 or ACOX1 or ACOX2 | 12054595
MAR01297 | 18-COOH-(15E)-dinor-LTE4-CoA + NADP+ <=> 18-COOH-(16E)-dinor-LTE5-CoA + H+ + NADPH | peroxisome | 1.3.1.34 | DECR1 or DECR2 | 12054595
MAR01298 | 16e-18-oxo-18-CoA-dinor-LTE4 <=> 18-COOH-(15E)-dinor-LTE4-CoA | peroxisome | 5.3.3.8 | HADHA and EHHADH and ECI1 and ECI2 | 12054595
MAR01299 | 16e-18-oxo-18-CoA-dinor-LTE4 + H2O => 16(S)-hydroxy-18-oxo-18-CoA-LTE4 | peroxisome | 4.2.1.17 | HADHA and EHHADH and ECI1 and ECI2 | 12054595
MAR01300 | 16(S)-hydroxy-18-oxo-18-CoA-LTE4 + NAD+ => 16,18-oxo-18-CoA-dinor-LTE4 + H+ + NADH | peroxisome | 1.1.1.35, 1.1.1.211 | ACAA1 and EHHADH and HSD17B4 | 12054595, 12054595
MAR01301 | 16e-18-oxo-18-CoA-dinor-LTE4 + CoA + H2O => acetyl-CoA + 5 H+ + omega-COOH-tetranor-LTE3-CoA | peroxisome | 2.3.1.16 | ACAA1 and MYO5B | -
MAR01303 | 3 H+ + O2 + omega-COOH-tetranor-LTE3-CoA => (13E)-tetranor-16-oxo-16-CoA-LTE4 + H2O2 | peroxisome | 1.3.3.6 | ACOX3 or ACOX1 | -
MAR01304 | (13E)-tetranor-16-oxo-16-CoA-LTE4 + H2O => (13E)-tetranor-16-carboxy-LTE4 + CoA + H+ | peroxisome | 3.1.2.2 | ACOT7 or ACOT2 or BAAT or ACOT4 or ACOT1 or ACOT6 | 11673457

Subsystem: Leukotriene metabolism